A KEGG organism pathway
Organism: Dehalobacter sp. DCA (Prokaryotes > Bacteria > Clostridia > Dehalobacter)
Genes are placed on KEGG's reference pathway by orthology. The organism may not use every step.

[Genes]
* DHBDCA_p1856: N-acetylmuramoyl-L-alanine amidase [K01448; EC 3.5.1.28]
* DHBDCA_p2813: N-acetylmuramoyl-L-alanine amidase [K01448; EC 3.5.1.28]
* DHBDCA_p756: N-acetylmuramoyl-L-alanine amidase [K01448; EC 3.5.1.28]
* DHBDCA_p2947: Serine protease, DegP/HtrA, do-like protein [K04771; EC 3.4.21.107]
* DHBDCA_p2755: peptidase S1 and S6, chymotrypsin/Hap [K04771; EC 3.4.21.107]
* DHBDCA_p661: Trypsin-like serine protease, typically periplasmic, containing C-terminal PDZ domain [K04771; EC 3.4.21.107]

The pathway described above: Cationic antimicrobial peptide (CAMP) resistance - Dehalobacter sp. DCA
KEGG pathway ded01503
Class: Human Diseases > Drug resistance: antimicrobial
